Ascorbate and aldarate metabolism in Indolivaga capnocytophagoides
Subsystem of 45254.7 (emmamglass/ProbioticsAndWomensHealth), a genome-scale metabolic model of Indolivaga capnocytophagoides. It holds 3 reactions and 5 genes.
The model file names no subsystems; reactions are grouped by the subsystem or pathway that their identifiers have in BiGG, VMH, KEGG or MetaCyc, so a group may be only a fragment of its pathway.
The model names genes by KEGG entries, such as pib:BBD41_20635. These are probably homologs, not this organism's own genes.

- L-Ascorbate 6-phosphate + H2O <-> 3-keto-L-gulonate-6-phosphate in the cytosol. L-ascorbate 6-phosphate lactonase (EC 3.1.1.-), encoded by pib:BBD41_20635 or prq:CYG50_01910.
- L-Gulonolactone + H2O <-> Gulonate + H+ in the cytosol. L-Gulono-1,4-lactone lactonohydrolase (EC 3.1.1.17, 3.1.1.25), encoded by psl:Psta_4204 or pgin:FRZ67_04870.
- L-Galactose + NAD <-> L-Galactono-1,4-lactone + NADH + H+ in the cytosol. L-Galactose:Nad+ 1-Oxidoreductase (EC 1.1.1.122, 1.1.1.316), encoded by paen:P40081_13385.